Glycolysis (PW000840)

Organism: Solanum lycopersicum
Category: Metabolic

Summary
In plants, including Solanum lycopersicum, plant mitochondria rarely respire amino acids, and thus require an alternate means of providing energy for respiration, which is why glycolysis is the primary means of fuelling respiration. Glycolysis occurs in the cytosol and the plastids. In the dark, both the chloroplasts and the plastids degrade starch to produce carbon backbones, adenosine triphosphate, and reductants necessary to feed anabolic pathways. In the cytosol, the same function is achieved from the degradation of sucrose. Glycolysis generates energy for the organism via the oxidation of hexose sugars to produce adenosine triphosphate. Interestingly, glycolysis is also an amphibolic pathway, which means it can reversibly produce hexoses from low molecular weight chemical species. This allows the pathway to run in either forward or reverse direction depending on the organism's demands, since all but two of the reactions in glycolysis are reversible.